Prokaryote_Universal (emmamglass/reconstructor): Aminobenzoate degradation
Organism: an organism or community that the file does not name
99 reactions.
The model file names no subsystems; reactions are grouped by the subsystem or pathway that their identifiers have in BiGG, VMH, KEGG or MetaCyc, so a group may be only a fragment of its pathway.

1. Benzoyl phosphate phosphohydrolase, EC 3.6.1.7
   H2O + Benzoyl phosphate → Phosphate + H+ + Benzoate  (cytosol)

2. Nitrile aminohydrolase, EC 3.5.5.1
   2 H2O + Cyanobenzene ⇌ NH3 + Benzoate  (cytosol)

3. 4-Aminobenzoate,Nadh:Oxygen Oxidoreductase (1-Hydroxylating, Decarboxylating), EC 1.14.13.27
   NADH + O2 + 2 H+ + ABEE → H2O + NAD + CO2 + p-Aminophenol  (cytosol)

4. rxn03781
   H2O + Aminoparathion ⇌ H+ + p-Aminophenol + DETP  (cytosol)

5. rxn04667, EC 1.4.-.-
   H2O + p-Aminophenol → NH3 + H+ + Chinone  (cytosol)

6. NADPH:p-benzoquinone oxidoreductase, EC 1.6.5.6
   NADPH + H+ + Chinone ⇌ NADP + Quinol  (cytosol)

7. rxn03571, EC 1.14.13.-, 1.14.13.167
   NADPH + O2 + H+ + PNP ⇌ H2O + NADP + Nitrite + Chinone  (cytosol)

8. rxn03577, EC 1.14.-.-
   O2 + 4 H+ + 4-Nitrocatechol ⇌ H2O + Nitrite + Hydroxyquinol  (cytosol)

9. Nitrobenzene 1,2-Dioxygenase, EC 1.14.-.-
   O2 + 2 H+ + Nitrobenzol ⇌ Nitrite + Catechol  (cytosol)

10. rxn04668, EC 1.1.-.-
   Hydroxyquinol → 3 H+ + Hydroxybenzoquinone  (cytosol)

11. rxn04669, EC 1.1.-.-
   3 H+ + Hydroxybenzoquinone ⇌ H2O + Chinone  (cytosol)

12. R09285
   H2O + H+ + 3,4-Dihydroxyaniline ⇌ NH3 + Hydroxyquinol  (cytosol)

13. R09287
   H2O + H+ + Aminohydroquinone ⇌ NH3 + Hydroxyquinol  (cytosol)

14. rxn03721, EC 3.1.8.1
   H2O + DNTP ⇌ H+ + PNP + DETP  (cytosol)

15. 4-nitrophenol,NADH:oxygen oxidoreductase (2-hydroxylating), EC 1.14.13.29
   NADH + O2 + H+ + PNP ⇌ H2O + NAD + 4-Nitrocatechol  (cytosol)

16. 4-Nitrophenyl phosphate phosphohydrolase, EC 3.1.3.1, 3.1.3.2, 3.1.3.41
   H2O + 4-Nitrophenyl phosphate ⇌ Phosphate + PNP  (cytosol)

17. rxn03837, EC 3.1.8.1
   H2O + Paraoxon ⇌ H+ + PNP + Diethylphosphoric acid  (cytosol)

18. Parathion hydrolase, EC 3.1.8.1
   H2O + DNTP ⇌ H+ + PNP + DETP  (cytosol)

19. Parathion hydrolase, EC 3.1.8.1
   H2O + DNTP ⇌ H+ + PNP + DETP  (cytosol)

20. R05548, EC 3.1.8.1
   H2O + Paraoxon ⇌ H+ + PNP + Diethylphosphoric acid  (cytosol)

21. 4-Nitrophenylphosphatase, EC 3.1.3.1, 3.1.3.2, 3.1.3.41
   H2O + 4-Nitrophenyl phosphate ⇌ Phosphate + PNP  (cytosol)

22. rxn03782
   H2O + DETP ⇌ H+ + H2S + Diethylphosphoric acid  (cytosol)

23. 4-Aminobenzoate,Nadph:Oxygen Oxidoreductase (1-Hydroxylating, Decarboxylating), EC 1.14.13.27
   NADPH + O2 + 2 H+ + ABEE → H2O + NADP + CO2 + p-Aminophenol  (cytosol)

24. 4-Hydroxybenzoylformate carboxy-lyase, EC 4.1.1.7
   H+ + 4-Hydroxybenzoylformate → CO2 + p-Hydroxybenzaldehyde  (cytosol)

25. Vanillyl alcohol:oxygen oxidoreductase, EC 1.1.3.38
   O2 + Vanillyl alcohol → H2O2 + Vanillin  (cytosol)

26. vanillin:NAD oxidoreductase, EC 1.2.1.67
   H2O + NAD + Vanillin ⇌ NADH + 2 H+ + Vanillate  (cytosol)

27. vanillate:oxygen oxidoreductase (demethylating), EC 1.14.13.82
   NADH + O2 + H+ + Vanillate → H2O + NAD + Formaldehyde + Protocatechuate  (cytosol)

28. rxn07483, EC 1.2.3.-
   H+ + Cbl + Vanillate ⇌ Protocatechuate + Methylcobalamin  (cytosol)

29. RXN-2
   Tetrahydrofolate + Vanillate ⇌ Protocatechuate + 5-Methyltetrahydrofolate  (cytosol)

30. Syringate:Tetrahydrofolate N-Methyltransferase, EC 2.1.1.-
   Tetrahydrofolate + Syringic acid ⇌ 5-Methyltetrahydrofolate + 3-O-Methylgallate  (cytosol)

31. 3-O-methylgallate:tetrahydrofolate N-methyltransferase, EC 2.1.1.-
   Tetrahydrofolate + 3-O-Methylgallate ⇌ 5-Methyltetrahydrofolate + Gallate  (cytosol)

32. Gallate carboxy-lyase, EC 4.1.1.59
   H+ + Gallate → CO2 + Pyrogallol  (cytosol)

33. 1,2,3,5-Tetrahydroxybenzene:1,2,3-Trihydroxybenzene Hydroxytransferase, EC 1.97.1.2
   Pyrogallol ⇌ Phloroglucinol  (cytosol)

34. Gallate:Oxygen Oxidoreductase, EC 1.13.11.57
   O2 + Gallate → 2 H+ + 4-Oxalomesaconate  (cytosol)

35. 4-Carboxy-2-Hydroxy-6-Methoxy-6-Oxohexa-2,4-Dienoate Acylhydrolase
   H2O + (2Z,4Z)-2-hydroxy-4-(2-methoxy-2-oxoethylidene)pent-2-enedioate ⇌ H+ + Methanol + 4-Oxalomesaconate  (cytosol)

36. 4-carboxy-2-hydroxy-6-methoxy-6-oxohexa-2,4-dienoate acylhydrolase
   H2O + (2Z,4Z)-2-hydroxy-4-(2-methoxy-2-oxoethylidene)pent-2-enedioate ⇌ H+ + Methanol + 4-Carboxy-2-hydroxyhexa-2,4-dienedioate  (cytosol)

37. 3-O-Methylgallate:oxygen 4,5-oxidoreductase (decyclizing), EC 1.13.11.8
   O2 + 3-O-Methylgallate → H+ + Methanol + 2-Pyrone-4,6-dicarboxylate  (cytosol)

38. 3-O-methylgallate:oxygen 3,4-oxidoreductase (decyclizing), EC 1.13.11.-
   O2 + 3-O-Methylgallate → H+ + (2Z,4Z)-2-hydroxy-4-(2-methoxy-2-oxoethylidene)pent-2-enedioate  (cytosol)

39. R09274
   (2Z,4Z)-2-hydroxy-4-(2-methoxy-2-oxoethylidene)pent-2-enedioate → Methanol + 2-Pyrone-4,6-dicarboxylate  (cytosol)

40. mandelate racemase, EC 5.1.2.2
   (S)-Mandelate ⇌ (R)-Mandelate  (cytosol)

41. (S)-2-Hydroxy-2-Phenylacetate,Tetrahydrobiopterin:Oxygen Oxidoreductase (4-Hydroxylating), EC 1.14.16.6
   O2 + Tetrahydrobiopterin + (S)-Mandelate → H2O + Dihydrobiopterin + (S)-4-Hydroxymandelate  (cytosol)

42. (S)-2-Hydroxy-2-(4-hydroxyphenyl)acetate:oxygen 1-oxidoreductase, EC 1.1.3.19
   O2 + H+ + (S)-4-Hydroxymandelate → CO2 + H2O2 + p-Hydroxybenzaldehyde  (cytosol)

43. rxn03589, EC 1.7.1.-
   ABEE + Sulfanilic acid → 4 H+ + 4-Carboxy-4'-sulfoazobenzene  (cytosol)

44. rxn03591, EC 1.14.12.-
   O2 + 3 H+ + Sulfanilic acid → NH3 + 4-Sulfocatechol  (cytosol)

45. rxn03590, EC 1.13.11.-, 1.13.11.3
   O2 + 4-Sulfocatechol → 2 H+ + 3-Sulfomuconate  (cytosol)

46. rxn03592, EC 1.14.12.-
   O2 + 3 H+ + ABEE → NH3 + Protocatechuate  (cytosol)

47. 4-Sulfolactone lyase, EC 5.5.1.-
   4-Sulfolactone → H+ + 3-Sulfomuconate  (cytosol)

48. Nitrosobenzene:Nadp+ Oxidoreductase, EC 1.7.1.-
   NADPH + H+ + Nitrobenzol ⇌ H2O + NADP + Nitrosobenzene  (cytosol)

49. Hydroxylaminobenzene:Nadp+ Oxidoreductase, EC 1.7.1.-
   NADPH + H+ + Nitrosobenzene ⇌ NADP + N-Hydroxyarylamine  (cytosol)

50. (hydroxyamino)benzene hydroxymutase, EC 5.4.4.1
   N-Hydroxyarylamine → o-Aminophenol  (cytosol)

51. rxn03705, EC 1.13.11.-, 1.13.11.74
   O2 + o-Aminophenol → 2-Aminomuconate semialdehyde  (cytosol)

52. hydroxylaminobenzene:NADP+ oxidoreductase, EC 1.7.1.-
   NADPH + H+ + Nitrosobenzene ⇌ NADP + N-Hydroxyarylamine  (cytosol)

53. hydroxylaminobenzene:NADP+ oxidoreductase, EC 1.7.1.-
   NADPH + H+ + Nitrosobenzene ⇌ NADP + N-Hydroxyarylamine  (cytosol)

54. (hydroxyamino)benzene hydroxymutase, EC 5.4.4.1
   N-Hydroxyarylamine → o-Aminophenol  (cytosol)

55. (hydroxyamino)benzene hydroxymutase, EC 5.4.4.1
   N-Hydroxyarylamine → o-Aminophenol  (cytosol)

56. nitrosobenzene:NADP+ oxidoreductase, EC 1.7.1.-
   NADPH + H+ + Nitrobenzol ⇌ H2O + NADP + Nitrosobenzene  (cytosol)

57. nitrosobenzene:NADP+ oxidoreductase, EC 1.7.1.-
   NADPH + H+ + Nitrobenzol ⇌ H2O + NADP + Nitrosobenzene  (cytosol)

58. rxn03720, EC 3.1.1.-, 3.1.1.92
   H2O + 4-Sulfolactone ⇌ H+ + Sulfite + Maleylacetate  (cytosol)

59. rxn03865, EC 1.4.-.-
   NH3 + Benzoyl-CoA → 3 H+ + Anthranilyl-CoA  (cytosol)

60. anthranilyl-CoA,NADH:oxygen oxidoreductase (de-aromatizing), EC 1.14.13.40
   2 NADH + O2 + 2 H+ + Anthranilyl-CoA → H2O + 2 NAD + 2-Amino-5-oxo-cyclohex-1-enecarboxy-CoA  (cytosol)

61. rxn03835
   2 H2O + H+ + 2-Amino-5-oxo-cyclohex-1-enecarboxy-CoA ⇌ CoA + CO2 + NH3 + 1,4-Cyclohexanedione  (cytosol)

62. anthranilyl-CoA,NADH:oxygen oxidoreductase (de-aromatizing), EC 1.14.13.40
   2 NADPH + O2 + 2 H+ + Anthranilyl-CoA → H2O + 2 NADP + 2-Amino-5-oxo-cyclohex-1-enecarboxy-CoA  (cytosol)

63. benzamide hydro-lyase, EC 4.2.1.84
   H2O + Cyanobenzene ⇌ Benzamide  (cytosol)

64. Acylamide aminohydrolase, EC 3.5.1.4
   H2O + Benzamide → NH3 + Benzoate  (cytosol)

65. mandelamide hydrolase, EC 3.5.1.86
   H2O + (R)-Mandelamide → NH3 + (R)-Mandelate  (cytosol)

66. (S)-2-Hydroxy-2-Phenylacetate:Acceptor 2-Oxidoreductase, EC 1.1.99.31
   FMN + (S)-Mandelate ⇌ FMNH2 + Benzoylformate  (cytosol)

67. Benzoylformate Carboxy-Lyase (Benzaldehyde-Forming), EC 4.1.1.7
   H+ + Benzoylformate → CO2 + Benzaldehyde  (cytosol)

68. Aniline Dioxygenase, EC 1.14.-.-
   O2 + 3 H+ + Aniline → NH3 + Catechol  (cytosol)

69. rxn07541, EC 1.7.1.-
   2 NADPH + 2 H+ + o-Nitrobenzoate ⇌ H2O + 2 NADP + o-Hydroxylaminobenzoate  (cytosol)

70. rxn07544, EC 5.4.99.-
   o-Hydroxylaminobenzoate → 3-Hydroxyanthranilate  (cytosol)

71. rxn07548, EC 1.4.-.-
   2 H+ + o-Hydroxylaminobenzoate ⇌ H2O + Anthranilate  (cytosol)

72. Anthranilate,Nadh:Oxygen Oxidoreductase (1,2-Hydroxylating, Deaminating, Decarboxylating), EC 1.14.12.1
   NADH + O2 + 3 H+ + Anthranilate → NAD + CO2 + NH3 + Catechol  (cytosol)

73. Anthranilate,Nadph:Oxygen Oxidoreductase (1,2-Hydroxylating, Deaminating, Decarboxylating), EC 1.14.12.1
   NADPH + O2 + 3 H+ + Anthranilate → NADP + CO2 + NH3 + Catechol  (cytosol)

74. Anthranilate,Nadph:Oxygen Oxidoreductase (3-Hydroxylating, Deaminating), EC 1.14.13.35
   NADPH + O2 + 2 H+ + Anthranilate → NADP + NH3 + 2,3-Dihydroxybenzoate  (cytosol)

75. Anthranilate:CoA ligase (AMP-forming), EC 6.2.1.32
   ATP + CoA + Anthranilate → PPi + AMP + H+ + Anthranilyl-CoA  (cytosol)

76. rxn07619, EC 6.2.1.-
   ATP + CoA + Cyclopropanecarboxylate ⇌ ADP + Phosphate + Cyclopropanecarboxyl-CoA  (cytosol)

77. rxn07620, EC 5.5.1.-
   Cyclopropanecarboxyl-CoA ⇌ Crotonyl-CoA  (cytosol)

78. rxn07622, EC 3.7.1.-
   3-Hydroxy-5-oxohexanoate → H2O + Dihydrophloroglucinol  (cytosol)

79. dihydrophloroglucinol:NADP+ oxidoreductase, EC 1.3.1.57
   NADP + Dihydrophloroglucinol → NADPH + Phloroglucinol  (cytosol)

80. rxn07626
   H2O + Terephthalate → Benzoate + H2CO3  (cytosol)

81. rxn07627, EC 1.14.13.-
   NADPH + O2 + H+ + Thiobenzamide ⇌ H2O + NADP + Thiobenzamide S-oxide  (cytosol)

82. rxn07628, EC 1.14.13.-
   NADPH + O2 + H+ + Thiobenzamide S-oxide ⇌ H2O + NADP + Thiobenzamide S,S-dioxide  (cytosol)

83. rxn11689
   H2O + Terephthalate → Benzoate + H2CO3  (cytosol)

84. 5,5'-dehydrodivanillate,NADPH:oxygen oxidoreductase (demethylating)
   NADPH + O2 + H+ + 2,2'-dihydroxy-3,3'-dimethoxy-5,5'-dicarboxybiphenyl → H2O + NADP + Formaldehyde + 2,2',3-Trihydroxy-3'-methoxy-5,5'-dicarboxybiphenyl  (cytosol)

85. 2,2',3-Trihydroxy-3'-Methoxy-5,5'-Dicarboxybiphenyl:Oxygen 1,2-Oxidoreductase (Decyclizing)
   O2 + 2,2',3-Trihydroxy-3'-methoxy-5,5'-dicarboxybiphenyl → H+ + (2E,4E)-4-[2-(5-carboxylato-2-hydroxy-3-methoxyphenyl)-2-oxoethylidene]-2-hydroxypent-2-enedioate  (cytosol)

86. 4-[2-(5-carboxy-2-hydroxy-3-methoxyphenyl)-2-oxoethylidene]-2-hydroxy-2-pentenedioate 5-carboxy-2-hydroxy-3-methoxybenzoylhydrolase
   H2O + (2E,4E)-4-[2-(5-carboxylato-2-hydroxy-3-methoxyphenyl)-2-oxoethylidene]-2-hydroxypent-2-enedioate → H+ + 4-Methylene-2-oxoglutarate + 4-Hydroxy-5-methoxy-1,3-benzenedicarboxylate  (cytosol)

87. 5-carboxyvanillate 5-carboxy-lyase (vanillate-forming)
   H+ + 4-Hydroxy-5-methoxy-1,3-benzenedicarboxylate → CO2 + Vanillate  (cytosol)

88. 3-hydroxyaminophenol:NAD+ oxidoreductase, EC 1.7.1.-
   2 NADH + 2 H+ + 3-Nitrophenol ⇌ H2O + 2 NAD + 3-Hydroxyaminophenol  (cytosol)

89. 3-(hydroxyamino)phenol hydroxymutase, EC 5.4.4.3
   3-Hydroxyaminophenol → Aminohydroquinone  (cytosol)

90. 3-(hydroxyamino)phenol hydroxymutase, EC 5.4.4.3
   3-Hydroxyaminophenol → 3,4-Dihydroxyaniline  (cytosol)

91. R07835
   H2O + Terephthalate → Benzoate + H2CO3  (cytosol)

92. R07835
   H2O + Terephthalate → Benzoate + H2CO3  (cytosol)

93. rxn39851_c
   O2 + 2 H+ + Phenylboronic acid ⇌ Phenol + Boric acid  (cytosol)

94. phenol,NADPH:oxogen oxidoreductase (2-hydroxylating), EC 1.14.13.7
   NADPH + O2 + H+ + Phenol → H2O + NADP + Catechol  (cytosol)

95. Phenylphosphate synthase, EC 2.7.9.-
   H2O + ATP + Phenol → Phosphate + AMP + 3 H+ + Phenylphosphate  (cytosol)

96. rxn03882, EC 6.4.1.-
   H2O + CO2 + Phenylphosphate ⇌ Phosphate + H+ + 4-Hydroxybenzoate  (cytosol)

97. 4-Hydroxybenzoate Carboxy-Lyase (Phenol-Forming), EC 4.1.1.61
   H+ + 4-Hydroxybenzoate → CO2 + Phenol  (cytosol)

98. 3-hydroxy-5-oxohexanoyl-CoA:acetate CoA-transferase, EC 2.8.3.-, 2.8.3.8
   Acetyl-CoA + 3-Hydroxy-5-oxohexanoate ⇌ Acetate + 3-Hydroxy-5-oxohexanoyl-CoA  (cytosol)

99. rxn07624, EC 2.3.1.-
   CoA + 3-Hydroxy-5-oxohexanoyl-CoA ⇌ Acetyl-CoA + (S)-3-Hydroxybutyryl-CoA  (cytosol)